De Novo Triacylglycerol Biosynthesis TG(15:0/20:2(11Z,14Z)/24:0) (SMP0065015, PW066025)

Organism: Mus musculus
Category: Metabolic

Description
A triglyceride (TG, triacylglycerol, TAG, or triacylglyceride) is an ester derived from glycerol and three fatty acids. Triglycerides are the main constituents of body fat in humans and other animals, as well as vegetable fat. They are also present in the blood to enable the bidirectional transference of adipose fat and blood glucose from the liver, and are a major component of human skin oils (Wikipedia). De novo biosynthesis of triglycerides is also known as the phosphatidic acid pathway, and it is mainly associated with the liver and adipose tissue. All membrane-localized enzymes are coloured dark green in the image. First, dihydroxyacetone phosphate (or glycerone phosphate) from glycolysis is used by the cytosolic enzyme glycerol-3-phosphate dehydrogenase [NAD(+)] to synthesize sn-glycerol 3-phosphate. Second, the mitochondrial outer membrane enzyme glycerol-3-phosphate acyltransferase esterifies an acyl-group to the sn-1 position of sn-glycerol 3-phosphate to form 1-acyl-sn-glycerol 3-phosphate (lysophosphatidic acid or LPA). The next three steps are localized to the endoplasmic reticulum membrane. The enzyme 1-acyl-sn-glycerol-3-phosphate acyltransferase converts LPA into phosphatidic acid (1,2-diacyl-sn-glycerol 3-phosphate) by esterifying an acyl-group to the sn-2 position of the glycerol backbone. Next, magnesium-dependent phosphatidate phosphatase catalyzes the conversion of phosphatidic acid into diacylglycerol. Last, the enzyme diacylglycerol O-acyltransferase synthesizes triacylglycerol from diacylglycerol and a fatty acyl-CoA.

Steps
1. NADH + Dihydroxyacetone phosphate + Hydrogen Ion => NAD + Glycerol 3-phosphate; catalyst: Glycerol-3-phosphate dehydrogenase [NAD(+)], cytoplasmic (Gpd1)
2. Pentadecanoyl-CoA + Glycerol 3-phosphate => Coenzyme A + LPA(15:0/0:0); catalyst: Glycerol-3-phosphate acyltransferase 1, mitochondrial (Gpam)
3. Transport: LPA(15:0/0:0) [Mitochondrial Outer Membrane] => LPA(15:0/0:0) [Endoplasmic Reticulum Membrane]
4. LPA(15:0/0:0) + Eicosadienoyl-CoA => Coenzyme A + PA(15:0/20:2(11Z,14Z)); catalyst: 1-acyl-sn-glycerol-3-phosphate acyltransferase beta (Agpat2)
5. Water + PA(15:0/20:2(11Z,14Z)) => DG(15:0/20:2(11Z,14Z)/0:0) + Phosphate; catalyst: Phosphatidate phosphatase LPIN1 (Lpin1)
6. Tetracosanoyl-CoA + DG(15:0/20:2(11Z,14Z)/0:0) => Coenzyme A + TG(15:0/20:2(11Z,14Z)/24:0); catalyst: Diacylglycerol O-acyltransferase 1 (Dgat1)

Linked pathways
Glycolysis via Dihydroxyacetone phosphate

Proteins
Diacylglycerol O-acyltransferase 1 (Dgat1, Q9Z2A7); Glycerol-3-phosphate acyltransferase 1, mitochondrial (Gpam, Q61586); Phosphatidate phosphatase LPIN1 (Lpin1, Q91ZP3); 1-acyl-sn-glycerol-3-phosphate acyltransferase beta (Agpat2, Q8K3K7); Glycerol-3-phosphate dehydrogenase [NAD(+)], cytoplasmic (Gpd1, P13707)

Metabolites
Coenzyme A; DG(15:0/20:2(11Z,14Z)/0:0); Dihydroxyacetone phosphate; Eicosadienoyl-CoA; Glycerol 3-phosphate; Hydrogen Ion; LPA(15:0/0:0); NAD; NADH; PA(15:0/20:2(11Z,14Z)); Pentadecanoyl-CoA; Phosphate; TG(15:0/20:2(11Z,14Z)/24:0); Tetracosanoyl-CoA; Water